BiGGr 1392854_3: Reactions with no subsystem (part 1 of 4)
Organism: Escherichia coli M8 (genome 1392854.3)
580 reactions and 253 genes.

reaction | equation | compartment | EC | gene rule | PMID
__Ecoli_panGEMs__GLCS1: Glycogen synthase (ADPGlc) | ADP alpha-D-glucoside(2-) → ADP(3-) + Glycogen + hydron | cytosol | - | MCKOFHNF_03874 | -
__Ecoli_panGEMs__GLCP: Glycogen phosphorylase | Glycogen + phosphate → D-glucopyranose 1-phosphate(2-) | cytosol | - | MCKOFHNF_03873 or MCKOFHNF_03860 | -
__Ecoli_panGEMs__MLTP3: Maltodextrin phosphorylase (maltoheptaose) | Maltoheptaose + phosphate ⇌ D-glucopyranose 1-phosphate(2-) + Maltohexaose | cytosol | - | MCKOFHNF_03860 | -
__Ecoli_panGEMs__MLTP2: Maltodextrin phosphorylase (maltohexaose) | Maltohexaose + phosphate ⇌ D-glucopyranose 1-phosphate(2-) + Maltopentaose | cytosol | - | MCKOFHNF_03860 | -
__Ecoli_panGEMs__MLTG3: Maltodextrin glucosidase (maltopentaose) | H2O + Maltopentaose → D-glucopyranose + Maltotetraose | cytosol | - | MCKOFHNF_00492 | -
__Ecoli_panGEMs__MLTG2: Maltodextrin glucosidase (maltotetraose) | H2O + Maltotetraose → D-glucopyranose + Maltotriose | cytosol | - | MCKOFHNF_00492 | -
__Ecoli_panGEMs__MLTG1: Maltodextrin glucosidase (maltotriose) | H2O + Maltotriose → D-glucopyranose + maltose | cytosol | - | MCKOFHNF_00492 | -
__Ecoli_panGEMs__AMALT3: Amylomaltase (maltopentaose) | maltose + Maltopentaose → D-glucopyranose + Maltohexaose | cytosol | - | MCKOFHNF_03859 | -
__Ecoli_panGEMs__MLTG4: Maltodextrin glucosidase (maltohexaose) | H2O + Maltohexaose → D-glucopyranose + Maltopentaose | cytosol | - | MCKOFHNF_00492 | -
__Ecoli_panGEMs__MLTP1: Maltodextrin phosphorylase (maltopentaose) | Maltopentaose + phosphate ⇌ D-glucopyranose 1-phosphate(2-) + Maltotetraose | cytosol | - | MCKOFHNF_03860 | -
__Ecoli_panGEMs__AMALT2: Amylomaltase (maltotetraose) | maltose + Maltotetraose → D-glucopyranose + Maltopentaose | cytosol | - | MCKOFHNF_03859 | -
__Ecoli_panGEMs__AMALT4: Amylomaltase (maltohexaose) | maltose + Maltohexaose → D-glucopyranose + Maltoheptaose | cytosol | - | MCKOFHNF_03859 | -
__Ecoli_panGEMs__MLTG5: Maltodextrin glucosidase (maltoheptaose) | H2O + Maltoheptaose → D-glucopyranose + Maltohexaose | cytosol | - | MCKOFHNF_00492 | -
__Ecoli_panGEMs__AMALT1: Amylomaltase (maltotriose) | maltose + Maltotriose → D-glucopyranose + Maltotetraose | cytosol | - | MCKOFHNF_03859 | -
__Ecoli_panGEMs__GLBRAN2: 1,4-alpha-glucan branching enzyme (glycogen -> bglycogen) | Glycogen → Branching glycogen | cytosol | - | MCKOFHNF_03877 | -
__Ecoli_panGEMs__GLCP2: Glycogen phosphorylase | Branching glycogen + phosphate → D-glucopyranose 1-phosphate(2-) | cytosol | - | MCKOFHNF_03860 or MCKOFHNF_03873 | -
__Ecoli_panGEMs__GLBRAN2:2: 1,4-alpha-glucan branching enzyme (glycogen -> bglycogen) | Branching glycogen → Glycogen | cytosol | - | MCKOFHNF_03876 | -
__Ecoli_panGEMs__BIOMASS_Ec_iML1515_WT_75p37M: Biomass reaction | 0.000223 (6R)-10-formyltetrahydrofolate(2-) [cytosol] + 0.000223 2-demethylmenaquinol-8 [cytosol] + 2.5e-05 di-mu-sulfido-diiron(2+) [cytosol] + 0.000248 tetra-mu3-sulfido-tetrairon(2+) [cytosol] + 0.000223 5-Methyltetrahydrofolate [cytosol] + 0.000279 acetyl-CoA(4-) [cytosol] + 0.000223 cobamamide [cytosol] + 0.499149 L-alanine [cytosol] + 0.000223 (S)-S-adenosyl-L-methionine [cytosol] + 0.28742 L-argininium(1+) [cytosol] + 0.234232 L-asparagine [cytosol] + 0.234232 L-aspartate(1-) [cytosol] + 75.5522 ATP(4-) [cytosol] + 2e-06 biotinate [cytosol] + 0.004952 calcium(2+) [cytosol] + 0.000223 chorismate(2-) [cytosol] + 0.004952 chloride [cytosol] + 0.002944 Cardiolipin (tetrahexadecanoyl, n-C16:0) [periplasm] + 0.00229 Cardiolipin (tetrahexadec-9-enoyl, n-C16:1) [periplasm] + 0.00118 Cardiolipin (tetraoctadec-11-enoyl, n-C18:1) [periplasm] + 0.000168 coenzyme A(4-) [cytosol] + 2.4e-05 cobalt(2+) [cytosol] + 0.008151 Core oligosaccharide lipid A [extracellular space] + 0.129799 CTP(4-) [cytosol] + 0.000674 copper(2+) [cytosol] + 0.088988 L-cysteine zwitterion [cytosol] + 0.024805 dATP(4-) [cytosol] + 0.025612 dCTP(4-) [cytosol] + 0.025612 dGTP(4-) [cytosol] + 0.024805 dTTP(4-) [cytosol] + 0.000223 enterobactin [cytosol] + 0.000223 FAD [cytosol] + 0.006388 iron(2+) [cytosol] + 0.007428 iron(3+) [cytosol] + 0.255712 L-glutamine [cytosol] + 0.255712 L-glutamate(1-) [cytosol] + 0.595297 glycine [cytosol] + 0.154187 Glycogen [cytosol] + 0.000223 glutathionate(1-) [cytosol] + 0.209121 GTP(4-) [cytosol] + 70.0288 H2O [cytosol] + 0.000223 ferroheme o(2-) [cytosol] + 0.092056 L-histidine zwitterion [cytosol] + 0.282306 L-isoleucine zwitterion [cytosol] + 0.18569 potassium(1+) [cytosol] + 0.437778 L-leucine zwitterion [cytosol] + 3e-06 Lipoate (protein bound) [cytosol] + 0.333448 L-lysinium(1+) [cytosol] + 3.1e-05 malonyl-CoA(5-) [cytosol] + 0.149336 L-methionine [cytosol] + 0.008253 magnesium(2+) [cytosol] + 0.000223 (6R)-5,10-methylenetetrahydrofolate(2-) [cytosol] + 0.000658 manganese(2+) [cytosol] + 7e-06 molybdate [cytosol] + 7e-06 Molybdopterin cytosine dinucleotide [cytosol] + 7e-06 Molybdopterin guanine dinucleotide [cytosol] + 0.000223 menaquinol-8 [cytosol] + 0.001345 Two linked disacharide tripeptide murein units (uncrosslinked, middle of chain) [periplasm] + 0.000605 Two disacharide linked murein units, tripeptide crosslinked tetrapeptide (A2pm->D-ala) (middle of chain) [periplasm] + 0.005381 Two linked disacharide tetrapeptide murein units (uncrosslinked, middle of chain) [periplasm] + 0.005448 Two disacharide linked murein units, tetrapeptide corsslinked tetrapeptide (A2pm->D-ala) (middle of chain) [periplasm] + 0.000673 Three disacharide linked murein units (tetrapeptide crosslinked tetrapeptide (A2pm->D-ala) & tetrapeptide corsslinked tetrapeptide (A2pm->D-ala)) (middle of chain) [periplasm] + 0.001787 NAD(1-) [cytosol] + 4.5e-05 NADH(2-) [cytosol] + 0.000112 NADP(3-) [cytosol] + 0.000335 NADPH(4-) [cytosol] + 0.012379 ammonium [cytosol] + 0.000307 nickel(2+) [cytosol] + 0.044164 1,2-dihexadecanoyl-sn-glycero-3-phosphoethanolamine zwitterion [periplasm] + 0.03435 Phosphatidylethanolamine (dihexadec-9enoyl, n-C16:1) [periplasm] + 0.017704 Phosphatidylethanolamine (dioctadec-11-enoyl, n-C18:1) [periplasm] + 0.010599 Phosphatidylglycerol (dihexadecanoyl, n-C16:0) [periplasm] + 0.008244 Phosphatidylglycerol (dihexadec-9-enoyl, n-C16:1) [periplasm] + 0.004249 Phosphatidylglycerol (dioctadec-11-enoyl, n-C18:1) [periplasm] + 0.180021 L-phenylalanine zwitterion [cytosol] + 0.000223 ferroheme b(2-) [cytosol] + 0.214798 L-proline [cytosol] + 0.03327 1,4-butanediammonium [cytosol] + 0.000223 pyridoxal 5'-phosphate(2-) [cytosol] + 0.000223 ubiquinol-8 [cytosol] + 0.000223 riboflavin [cytosol] + 0.209684 L-serine [cytosol] + 0.000223 siroheme(8-) [cytosol] + 0.004126 sulfate [cytosol] + 0.006744 spermidine(3+) [cytosol] + 9.8e-05 succinyl-CoA(5-) [cytosol] + 0.000223 (6S)-5,6,7,8-tetrahydrofolate(2-) [cytosol] + 0.000223 thiamine(1+) diphosphate(3-) [cytosol] + 0.246506 L-threonine zwitterion [cytosol] + 0.055234 L-tryptophan zwitterion [cytosol] + 0.133993 L-tyrosine [cytosol] + 5.5e-05 ditrans,polycis-undecaprenyl diphosphate(3-) [cytosol] + 0.140101 UTP(4-) [cytosol] + 0.411184 L-valine zwitterion [cytosol] + 0.000324 zinc(2+) [cytosol] → 75.3772 ADP(3-) [cytosol] + 75.3772 hydron [cytosol] + 75.3732 phosphate [cytosol] + 0.749831 diphosphate(3-) [cytosol] | several | - | - | -
__Ecoli_panGEMs__RNDR1: Ribonucleoside-diphosphate reductase (ADP) | ADP(3-) + Reduced thioredoxin → dADP(3-) + H2O + Oxidized thioredoxin | cytosol | - | (MCKOFHNF_02905 and MCKOFHNF_02550 and MCKOFHNF_02551) or (MCKOFHNF_04239 and MCKOFHNF_02550 and MCKOFHNF_02551) | -
__Ecoli_panGEMs__TRDR: Thioredoxin reductase (NADPH) | hydron + NADPH(4-) + Oxidized thioredoxin → NADP(3-) + Reduced thioredoxin | cytosol | - | (MCKOFHNF_01020 and MCKOFHNF_04239) or (MCKOFHNF_02905 and MCKOFHNF_01020) | -
__Ecoli_panGEMs__RNDR3: Ribonucleoside-diphosphate reductase (CDP) | CDP(3-) + Reduced thioredoxin → dCDP(3-) + H2O + Oxidized thioredoxin | cytosol | - | (MCKOFHNF_04239 and MCKOFHNF_02550 and MCKOFHNF_02551) or (MCKOFHNF_02905 and MCKOFHNF_02550 and MCKOFHNF_02551) | -
__Ecoli_panGEMs__RNDR4: Ribonucleoside-diphosphate reductase (UDP) | Reduced thioredoxin + UDP(3-) → dUDP(3-) + H2O + Oxidized thioredoxin | cytosol | - | (MCKOFHNF_04239 and MCKOFHNF_02550 and MCKOFHNF_02551) or (MCKOFHNF_02550 and MCKOFHNF_02551 and MCKOFHNF_02905) | -
__Ecoli_panGEMs__PAPSR: Phosphoadenylyl-sulfate reductase (thioredoxin) | 3'-phosphonato-5'-adenylyl sulfate(4-) + Reduced thioredoxin → 2 hydron + adenosine 3',5'-bismonophosphate(4-) + sulfite + Oxidized thioredoxin | cytosol | - | (MCKOFHNF_02905 and MCKOFHNF_03129) or (MCKOFHNF_04239 and MCKOFHNF_03129) | -
__Ecoli_panGEMs__FMNAT: FMN adenylyltransferase | ATP(4-) + FMN + hydron → FAD + diphosphate(3-) | cytosol | - | MCKOFHNF_00024 | -
__Ecoli_panGEMs__GLUTRR: Glutamyl-tRNA reductase | L-Glutamyl-tRNA(Glu) + hydron + NADPH(4-) → (S)-4-amino-5-oxopentanoic acid + NADP(3-) + TRNA (Glu) | cytosol | - | MCKOFHNF_01444 | -
__Ecoli_panGEMs__GLUTRS: Glutamyl-tRNA synthetase | ATP(4-) + L-glutamate(1-) + TRNA (Glu) → adenosine 5'-monophosphate(2-) + L-Glutamyl-tRNA(Glu) + diphosphate(3-) | cytosol | - | MCKOFHNF_02697 | -
GLUDy_1: glutamate dehydrogenase (NADP) | L-glutamate(1-) + H2O + NADP(3-) ⇌ 2-oxoglutarate(2-) + hydron + NADPH(4-) + ammonium | cytosol | - | MCKOFHNF_01946 or (MCKOFHNF_03674 and MCKOFHNF_03673) | -
__Ecoli_panGEMs__KAS14: Beta-ketoacyl-ACP synthase | Acetyl-ACP + hydron + Malonyl-[acyl-carrier protein] → Acyl carrier protein + Acetoacetyl-ACP + CO2 | cytosol | - | MCKOFHNF_02633 or MCKOFHNF_01224 | -
__Ecoli_panGEMs__AACPS1: Acyl-[acyl-carrier-protein] synthetase (n-C14:0) | Acyl carrier protein + ATP(4-) + tetradecanoate → adenosine 5'-monophosphate(2-) + Myristoyl-ACP (n-C14:0ACP) + diphosphate(3-) | cytosol | - | MCKOFHNF_01223 and MCKOFHNF_03196 | -
__Ecoli_panGEMs__EDTXS2: Endotoxin Synthesis (myristoyl transferase) | KDO(2)-lipid IV(A) with laurate + Myristoyl-ACP (n-C14:0ACP) → Acyl carrier protein + (Kdo)2-lipid A(6-) (E. coli) | cytosol | - | MCKOFHNF_02104 | -
__Ecoli_panGEMs__MCOATA: Malonyl-CoA-ACP transacylase | Acyl carrier protein + malonyl-CoA(5-) ⇌ coenzyme A(4-) + Malonyl-[acyl-carrier protein] | cytosol | - | MCKOFHNF_01223 and MCKOFHNF_01221 | -
__Ecoli_panGEMs__MACPD: Malonyl-ACP decarboxylase | hydron + Malonyl-[acyl-carrier protein] → Acetyl-ACP + CO2 | cytosol | - | MCKOFHNF_02633 | -
__Ecoli_panGEMs__ACOATA: Acetyl-CoA ACP transacylase | Acyl carrier protein + acetyl-CoA(4-) ⇌ Acetyl-ACP + coenzyme A(4-) | cytosol | - | MCKOFHNF_01223 and MCKOFHNF_01220 | -
__Ecoli_panGEMs__ACPS1: Acyl-carrier protein synthase | Apoprotein + coenzyme A(4-) → Acyl carrier protein + hydron + adenosine 3',5'-bismonophosphate(4-) | cytosol | - | MCKOFHNF_02886 or MCKOFHNF_03920 | -
__Ecoli_panGEMs__AACPS2: Acyl-[acyl-carrier-protein] synthetase  (n-C14:1) | Acyl carrier protein + ATP(4-) + myristoleate → adenosine 5'-monophosphate(2-) + diphosphate(3-) + Cis-tetradec-7-enoyl-[acyl-carrier protein] (n-C14:1) | cytosol | - | MCKOFHNF_01223 and MCKOFHNF_03196 | -
__Ecoli_panGEMs__3OAS161: 3-oxoacyl-[acyl-carrier-protein] synthase (n-C16:1) | hydron + Malonyl-[acyl-carrier protein] + Cis-tetradec-7-enoyl-[acyl-carrier protein] (n-C14:1) → 3-oxo-cis-palm-9-eoyl-[acyl-carrier protein] + Acyl carrier protein + CO2 | cytosol | - | MCKOFHNF_02633 | -
__Ecoli_panGEMs__3OAR161: 3-oxoacyl-[acyl-carrier-protein] reductase (n-C16:1) | 3-oxo-cis-palm-9-eoyl-[acyl-carrier protein] + hydron + NADPH(4-) → (R)-3-hydroxy-cis-palm-9-eoyl-[acyl-carrier protein] + NADP(3-) | cytosol | - | MCKOFHNF_01222 | -
__Ecoli_panGEMs__3HAD161: 3-hydroxyacyl-[acyl-carrier-protein] dehydratase (n-C16:1) | (R)-3-hydroxy-cis-palm-9-eoyl-[acyl-carrier protein] → H2O + Trans-3-cis-9-palmitoleoyl-[acyl-carrier protein] | cytosol | - | MCKOFHNF_01086 or MCKOFHNF_00176 | -
__Ecoli_panGEMs__EAR161x: Enoyl-[acyl-carrier-protein] reductase (NADH) (n-C16:1) | hydron + NADH(2-) + Trans-3-cis-9-palmitoleoyl-[acyl-carrier protein] → Cis-hexadec-9-enoyl-[acyl-carrier protein] (n-C16:1) + NAD(1-) | cytosol | - | MCKOFHNF_01525 | -
__Ecoli_panGEMs__EDTXS3: Endotoxin Synthesis (palmitoleoyl ACP) | Cis-hexadec-9-enoyl-[acyl-carrier protein] (n-C16:1) + (KDO)2-lipid IVA(6-) → Acyl carrier protein + KDO(2)-lipid IV(A) with palmitoleoyl | cytosol | - | MCKOFHNF_02676 | -
__Ecoli_panGEMs__AACPS3: Acyl-[acyl-carrier-protein] synthetase  (n-C16:0) | Acyl carrier protein + ATP(4-) + hexadecanoate → adenosine 5'-monophosphate(2-) + Palmitoyl-ACP (n-C16:0ACP) + diphosphate(3-) | cytosol | - | MCKOFHNF_01223 and MCKOFHNF_03196 | -
__Ecoli_panGEMs__G3PAT160: Glycerol-3-phosphate acyltransferase (C16:0) | sn-glycerol 3-phosphate(2-) + Palmitoyl-ACP (n-C16:0ACP) → 1-palmitoyl-sn-glycerol 3-phosphate(2-) + Acyl carrier protein | cytosol | - | MCKOFHNF_01223 and MCKOFHNF_04520 | -
__Ecoli_panGEMs__AGPAT160: 1-hexadecanoyl-sn-glycerol 3-phosphate O-acyltransferase (n-C16:0) | 1-palmitoyl-sn-glycerol 3-phosphate(2-) + Palmitoyl-ACP (n-C16:0ACP) → Acyl carrier protein + 1,2-dihexadecanoyl-sn-glycerol-3-phosphate(2-) | cytosol | - | MCKOFHNF_03471 | -
__Ecoli_panGEMs__AACPS4: Acyl-[acyl-carrier-protein] synthetase  (n-C16:1) | Acyl carrier protein + ATP(4-) + palmitoleate → adenosine 5'-monophosphate(2-) + Cis-hexadec-9-enoyl-[acyl-carrier protein] (n-C16:1) + diphosphate(3-) | cytosol | - | MCKOFHNF_03196 and MCKOFHNF_01223 | -
__Ecoli_panGEMs__3OAS181: 3-oxoacyl-[acyl-carrier-protein] synthase (n-C18:1) | hydron + Cis-hexadec-9-enoyl-[acyl-carrier protein] (n-C16:1) + Malonyl-[acyl-carrier protein] → 3-oxo-cis-vacc-11-enoyl-[acyl-carrier protein] + Acyl carrier protein + CO2 | cytosol | - | MCKOFHNF_01224 | -
__Ecoli_panGEMs__3OAR181: 3-oxoacyl-[acyl-carrier-protein] reductase (n-C18:1) | 3-oxo-cis-vacc-11-enoyl-[acyl-carrier protein] + hydron + NADPH(4-) → (R)-3-hydroxy-cis-vacc-11-enoyl-[acyl-carrier protein] + NADP(3-) | cytosol | - | MCKOFHNF_01222 | -
__Ecoli_panGEMs__3HAD181: 3-hydroxyacyl-[acyl-carrier-protein] dehydratase (n-C18:1) | (R)-3-hydroxy-cis-vacc-11-enoyl-[acyl-carrier protein] → H2O + Trans-3-cis-11-vacceoyl-[acyl-carrier protein] | cytosol | - | MCKOFHNF_01086 or MCKOFHNF_00176 | -
__Ecoli_panGEMs__EAR181x: Enoyl-[acyl-carrier-protein] reductase (NADH) (n-C18:1) | hydron + NADH(2-) + Trans-3-cis-11-vacceoyl-[acyl-carrier protein] → NAD(1-) + Cis-octadec-11-enoyl-[acyl-carrier protein] (n-C18:1) | cytosol | - | MCKOFHNF_01525 | -
__Ecoli_panGEMs__G3PAT181: Glycerol-3-phosphate acyltransferase (C18:1) | sn-glycerol 3-phosphate(2-) + Cis-octadec-11-enoyl-[acyl-carrier protein] (n-C18:1) → 1-octadec-11-enoyl-sn-glycerol 3-phosphate + Acyl carrier protein | cytosol | - | MCKOFHNF_01223 and MCKOFHNF_04520 | -
__Ecoli_panGEMs__AGPAT181: 1-octadec-7-enoyl-sn-glycerol 3-phosphate O-acyltransferase (n-C18:1) | 1-octadec-11-enoyl-sn-glycerol 3-phosphate + Cis-octadec-11-enoyl-[acyl-carrier protein] (n-C18:1) → Acyl carrier protein + 1,2-dioctadec-11-enoyl-sn-glycerol 3-phosphate | cytosol | - | MCKOFHNF_03471 | -
__Ecoli_panGEMs__UAGAAT: UDP-N-acetylglucosamine acyltransferase | (R)-3-Hydroxytetradecanoyl-[acyl-carrier protein] + UDP-N-acetyl-alpha-D-glucosamine(2-) ⇌ Acyl carrier protein + UDP-3-O-[(3R)-3-hydroxytetradecanoyl]-N-acetylglucosamine(2-) | cytosol | - | MCKOFHNF_01223 and MCKOFHNF_00177 | -
__Ecoli_panGEMs__AACPS5: Acyl-[acyl-carrier-protein] synthetase  (n-C18:1) | Acyl carrier protein + ATP(4-) + oleate → adenosine 5'-monophosphate(2-) + Cis-octadec-11-enoyl-[acyl-carrier protein] (n-C18:1) + diphosphate(3-) | cytosol | - | MCKOFHNF_01223 and MCKOFHNF_03196 | -
__Ecoli_panGEMs__ACPPAT181: Acyl-(acyl carrier protein):phosphate acyltransferase (C18:1) | hydron + Cis-octadec-11-enoyl-[acyl-carrier protein] (n-C18:1) + phosphate → Acyl carrier protein + Octadecanoyl-phosphate (n-C18:1) | cytosol | - | MCKOFHNF_01223 and MCKOFHNF_01219 | -
__Ecoli_panGEMs__AACPS8: Acyl-[acyl-carrier-protein] synthetase  (n-C10:0) | Acyl carrier protein + ATP(4-) + decanoate → adenosine 5'-monophosphate(2-) + Decanoyl-ACP (n-C10:0ACP) + diphosphate(3-) | cytosol | - | MCKOFHNF_01223 and MCKOFHNF_03196 | -
__Ecoli_panGEMs__3OAS120: 3-oxoacyl-[acyl-carrier-protein] synthase (n-C12:0) | Decanoyl-ACP (n-C10:0ACP) + hydron + Malonyl-[acyl-carrier protein] → 3-Oxododecanoyl-[acyl-carrier protein] + Acyl carrier protein + CO2 | cytosol | - | MCKOFHNF_01224 or MCKOFHNF_02633 | -
__Ecoli_panGEMs__3OAR120: 3-oxoacyl-[acyl-carrier-protein] reductase (n-C12:0) | 3-Oxododecanoyl-[acyl-carrier protein] + hydron + NADPH(4-) ⇌ (R)-3-Hydroxydodecanoyl-[acyl-carrier protein] + NADP(3-) | cytosol | - | MCKOFHNF_01222 | -
__Ecoli_panGEMs__3HAD120: 3-hydroxyacyl-[acyl-carrier-protein] dehydratase (n-C12:0) | (R)-3-Hydroxydodecanoyl-[acyl-carrier protein] → H2O + Trans-Dodec-2-enoyl-[acyl-carrier protein] | cytosol | - | MCKOFHNF_00176 or MCKOFHNF_01086 | -
__Ecoli_panGEMs__EAR120y: Enoyl-[acyl-carrier-protein] reductase (NADPH) (n-C12:0) | hydron + NADPH(4-) + Trans-Dodec-2-enoyl-[acyl-carrier protein] → Dodecanoyl-ACP (n-C12:0ACP) + NADP(3-) | cytosol | - | MCKOFHNF_01525 | -
__Ecoli_panGEMs__EDTXS1: Endotoxin Synthesis (lauroyl transferase) | Dodecanoyl-ACP (n-C12:0ACP) + (KDO)2-lipid IVA(6-) → Acyl carrier protein + KDO(2)-lipid IV(A) with laurate | cytosol | - | MCKOFHNF_01184 | -
__Ecoli_panGEMs__AACPS9: Acyl-[acyl-carrier-protein] synthetase  (n-C8:0) | Acyl carrier protein + ATP(4-) + octanoate → adenosine 5'-monophosphate(2-) + Octanoyl-ACP (n-C8:0ACP) + diphosphate(3-) | cytosol | - | MCKOFHNF_01223 and MCKOFHNF_03196 | -
__Ecoli_panGEMs__3OAS100: 3-oxoacyl-[acyl-carrier-protein] synthase (n-C10:0) | hydron + Malonyl-[acyl-carrier protein] + Octanoyl-ACP (n-C8:0ACP) → 3-Oxodecanoyl-[acyl-carrier protein] + Acyl carrier protein + CO2 | cytosol | - | MCKOFHNF_02633 or MCKOFHNF_01224 | -
__Ecoli_panGEMs__3OAR100: 3-oxoacyl-[acyl-carrier-protein] reductase (n-C10:0) | 3-Oxodecanoyl-[acyl-carrier protein] + hydron + NADPH(4-) ⇌ (R)-3-Hydroxydecanoyl-[acyl-carrier protein] + NADP(3-) | cytosol | - | MCKOFHNF_01222 | -
__Ecoli_panGEMs__3HAD100: 3-hydroxyacyl-[acyl-carrier-protein] dehydratase (n-C10:0) | (R)-3-Hydroxydecanoyl-[acyl-carrier protein] → H2O + Trans-Dec-2-enoyl-[acyl-carrier protein] | cytosol | - | MCKOFHNF_01086 or MCKOFHNF_00176 | -
__Ecoli_panGEMs__T2DECAI: Trans-2-decenoyl-ACP isomerase | Trans-Dec-2-enoyl-[acyl-carrier protein] ⇌ Cis-dec-3-enoyl-[acyl-carrier protein] (n-C10:1) | cytosol | - | MCKOFHNF_01086 | -
__Ecoli_panGEMs__3OAS121: 3-oxoacyl-[acyl-carrier-protein] synthase (n-C12:1) | Cis-dec-3-enoyl-[acyl-carrier protein] (n-C10:1) + hydron + Malonyl-[acyl-carrier protein] → 3-oxo-cis-dodec-5-enoyl-[acyl-carrier protein] + Acyl carrier protein + CO2 | cytosol | - | MCKOFHNF_02633 | -
__Ecoli_panGEMs__3OAR121: 3-oxoacyl-[acyl-carrier-protein] reductase (n-C12:1) | 3-oxo-cis-dodec-5-enoyl-[acyl-carrier protein] + hydron + NADPH(4-) → (R)-3-hydroxy-cis-dodec-5-enoyl-[acyl-carrier protein] + NADP(3-) | cytosol | - | MCKOFHNF_01222 | -
__Ecoli_panGEMs__3HAD121: 3-hydroxyacyl-[acyl-carrier-protein] dehydratase (n-C12:1) | (R)-3-hydroxy-cis-dodec-5-enoyl-[acyl-carrier protein] → H2O + Trans-3-cis-5-dodecenoyl-[acyl-carrier protein] | cytosol | - | MCKOFHNF_01086 or MCKOFHNF_00176 | -
__Ecoli_panGEMs__EAR121y: Enoyl-[acyl-carrier-protein] reductase (NADPH) (n-C12:1) | hydron + NADPH(4-) + Trans-3-cis-5-dodecenoyl-[acyl-carrier protein] → Cis-dodec-5-enoyl-[acyl-carrier protein] (n-C12:1) + NADP(3-) | cytosol | - | MCKOFHNF_01525 | -
__Ecoli_panGEMs__3OAS141: 3-oxoacyl-[acyl-carrier-protein] synthase (n-C14:1) | Cis-dodec-5-enoyl-[acyl-carrier protein] (n-C12:1) + hydron + Malonyl-[acyl-carrier protein] → 3-oxo-cis-myristol-7-eoyl-[acyl-carrier protein] + Acyl carrier protein + CO2 | cytosol | - | MCKOFHNF_02633 | -
__Ecoli_panGEMs__3OAR141: 3-oxoacyl-[acyl-carrier-protein] reductase (n-C14:1) | 3-oxo-cis-myristol-7-eoyl-[acyl-carrier protein] + hydron + NADPH(4-) → (R)-3-hydroxy-cis-myristol-7-eoyl-[acyl-carrier protein] + NADP(3-) | cytosol | - | MCKOFHNF_01222 | -
__Ecoli_panGEMs__3HAD141: 3-hydroxyacyl-[acyl-carrier-protein] dehydratase (n-C14:1) | (R)-3-hydroxy-cis-myristol-7-eoyl-[acyl-carrier protein] → H2O + Trans-3-cis-7-myristoleoyl-[acyl-carrier protein] | cytosol | - | MCKOFHNF_01086 or MCKOFHNF_00176 | -
__Ecoli_panGEMs__EAR141y: Enoyl-[acyl-carrier-protein] reductase (NADPH) (n-C14:1) | hydron + NADPH(4-) + Trans-3-cis-7-myristoleoyl-[acyl-carrier protein] → NADP(3-) + Cis-tetradec-7-enoyl-[acyl-carrier protein] (n-C14:1) | cytosol | - | MCKOFHNF_01525 | -
__Ecoli_panGEMs__G3PAT141: Glycerol-3-phosphate acyltransferase (C14:1) | sn-glycerol 3-phosphate(2-) + Cis-tetradec-7-enoyl-[acyl-carrier protein] (n-C14:1) → 1-tetradec-7-enoyl-sn-glycerol 3-phosphate + Acyl carrier protein | cytosol | - | MCKOFHNF_01223 and MCKOFHNF_04520 | -
__Ecoli_panGEMs__AGPAT141: 1-tetradec-7-enoyl-sn-glycerol 3-phosphate O-acyltransferase (n-C14:1) | 1-tetradec-7-enoyl-sn-glycerol 3-phosphate + Cis-tetradec-7-enoyl-[acyl-carrier protein] (n-C14:1) → Acyl carrier protein + 1,2-ditetradec-7-enoyl-sn-glycerol 3-phosphate | cytosol | - | MCKOFHNF_03471 | -
__Ecoli_panGEMs__AACPS6: Acyl-[acyl-carrier-protein] synthetase  (n-C18:0) | Acyl carrier protein + ATP(4-) + octadecanoate → adenosine 5'-monophosphate(2-) + Octadecanoyl-ACP (n-C18:0ACP) + diphosphate(3-) | cytosol | - | MCKOFHNF_01223 and MCKOFHNF_03196 | -
__Ecoli_panGEMs__G3PAT180: Glycerol-3-phosphate acyltransferase (C18:0) | sn-glycerol 3-phosphate(2-) + Octadecanoyl-ACP (n-C18:0ACP) → 1-stearoyl-sn-glycero-3-phosphate(2-) + Acyl carrier protein | cytosol | - | MCKOFHNF_01223 and MCKOFHNF_04520 | -
__Ecoli_panGEMs__AGPAT180: 1-octadecanoyl-sn-glycerol 3-phosphate O-acyltransferase (n-C18:0) | 1-stearoyl-sn-glycero-3-phosphate(2-) + Octadecanoyl-ACP (n-C18:0ACP) → Acyl carrier protein + 1,2-dioctadecanoyl-sn-glycerol 3-phosphate | cytosol | - | MCKOFHNF_03471 | -
__Ecoli_panGEMs__AACPS7: Acyl-[acyl-carrier-protein] synthetase  (n-C12:0) | Acyl carrier protein + ATP(4-) + dodecanoate → adenosine 5'-monophosphate(2-) + Dodecanoyl-ACP (n-C12:0ACP) + diphosphate(3-) | cytosol | - | MCKOFHNF_01223 and MCKOFHNF_03196 | -
__Ecoli_panGEMs__AGPAT120: 1-tetradecanoyl-sn-glycerol 3-phosphate O-acyltransferase (n-C12:0) | 1-lauroyl-sn-glycerol 3-phosphate(2-) + Dodecanoyl-ACP (n-C12:0ACP) → Acyl carrier protein + 1,2-didodecanoyl-sn-glycerol 3-phosphate | cytosol | - | MCKOFHNF_03471 | -
__Ecoli_panGEMs__PAPA120: Phosphatidate phosphatase (n-C12:0) | H2O + 1,2-didodecanoyl-sn-glycerol 3-phosphate → 1,2-dilauroyl-sn-glycerol + phosphate | cytosol | - | MCKOFHNF_01514 | -
__Ecoli_panGEMs__DAGK120: Diacylglycerol kinase (n-C12:0) | 1,2-dilauroyl-sn-glycerol + ATP(4-) → ADP(3-) + hydron + 1,2-didodecanoyl-sn-glycerol 3-phosphate | cytosol | - | MCKOFHNF_04521 | -
__Ecoli_panGEMs__DASYN120: CDP-diacylglycerol synthetase (n-C12:0) | CTP(4-) + hydron + 1,2-didodecanoyl-sn-glycerol 3-phosphate → CDP-1,2-didodecanoylglycerol + diphosphate(3-) | cytosol | - | MCKOFHNF_01614 | -
__Ecoli_panGEMs__PGSA120: Phosphatidylglycerol synthase (n-C12:0) | CDP-1,2-didodecanoylglycerol + sn-glycerol 3-phosphate(2-) → cytidine 5'-monophosphate(2-) + hydron + Phosphatidylglycerophosphate (didodecanoyl, n-C12:0) | cytosol | - | MCKOFHNF_02207 | -
__Ecoli_panGEMs__PGPP120: Phosphatidylglycerol phosphate phosphatase (n-C14:0) | H2O + Phosphatidylglycerophosphate (didodecanoyl, n-C12:0) → Phosphatidylglycerol (didodecanoyl, n-C12:0) + phosphate | cytosol | - | MCKOFHNF_00507 or MCKOFHNF_01514 | -
__Ecoli_panGEMs__LPLIPAL2ATG120: Lysophospholipase L2 (acyltransferase, 2-acyl-glycerophosphoglycerol, n-C12:0) | 2-Acyl-sn-glycero-3-phosphoglycerol (n-C12:0) + Phosphatidylglycerol (didodecanoyl, n-C12:0) → Acyl phosphatidylglycerol (n-C12:0) + sn-glycero-3-phosphoglycerol(1-) | cytosol | - | MCKOFHNF_04287 | -
__Ecoli_panGEMs__LPLIPAL2ATE120: Lysophospholipase L2 (acyltransferase, 2-acyl-glycerophosphoethanolamine, n-C12:0) | 2-Acyl-sn-glycero-3-phosphoethanolamine (n-C12:0) + Phosphatidylglycerol (didodecanoyl, n-C12:0) → Acyl phosphatidylglycerol (n-C12:0) + glycerophosphatidylethanolamine | cytosol | - | MCKOFHNF_04287 | -
__Ecoli_panGEMs__FADRx: FAD reductase | FAD + hydron + NADH(2-) → FADH2(2-) + NAD(1-) | cytosol | - | MCKOFHNF_04304 | -
__Ecoli_panGEMs__FE3Ri: Fe(III) reduction | FADH2(2-) + 2 iron(3+) → FAD + 2 iron(2+) + 2 hydron | cytosol | - | MCKOFHNF_04304 | -
__Ecoli_panGEMs__SHCHF: Sirohydrochlorin ferrochelatase | iron(2+) + Sirohydrochlorin → 3 hydron + siroheme(8-) | cytosol | - | MCKOFHNF_03809 | -
__Ecoli_panGEMs__FMNRx2: FMN reductase | FMN + hydron + NADPH(4-) → FMNH2(2-) + NADP(3-) | cytosol | - | MCKOFHNF_04304 or MCKOFHNF_01069 or (MCKOFHNF_03131 and MCKOFHNF_03130) | -
__Ecoli_panGEMs__FDMO: FMNH2-dependent monooxygenase | FMNH2(2-) + isethionate + dioxygen → FMN + (Z)-1,2-ethenediol + H2O + hydron + sulfite | cytosol | - | MCKOFHNF_01067 | -
__Ecoli_panGEMs__ACP1_FMN: Acid phosphatase (FMN) | FMN + H2O → phosphate + riboflavin | cytosol | - | MCKOFHNF_04274 or MCKOFHNF_00538 or MCKOFHNF_00976 | -
__Ecoli_panGEMs__RBFK: Riboflavin kinase | ATP(4-) + riboflavin → ADP(3-) + FMN + hydron | cytosol | - | MCKOFHNF_00024 | -
__Ecoli_panGEMs__FMNRx: FMN reductase | FMN + hydron + NADH(2-) → FMNH2(2-) + NAD(1-) | cytosol | - | MCKOFHNF_01069 or MCKOFHNF_04304 | -
__Ecoli_panGEMs__FDMO3: FMNH2-dependent monooxygenase (ethanesulfonate) | ethanesulfonate + FMNH2(2-) + dioxygen → acetaldehyde + FMN + H2O + hydron + sulfite | cytosol | - | MCKOFHNF_01067 | -
__Ecoli_panGEMs__MTHFR2: 5,10-methylenetetrahydrofolate reductase (NADH) | 2 hydron + (6R)-5,10-methylenetetrahydrofolate(2-) + NADH(2-) → 5-Methyltetrahydrofolate + NAD(1-) | cytosol | - | MCKOFHNF_04412 | -
__Ecoli_panGEMs__METS: Methionine synthase | 5-Methyltetrahydrofolate + L-homocysteine zwitterion → hydron + L-methionine + (6S)-5,6,7,8-tetrahydrofolate(2-) | cytosol | - | MCKOFHNF_04492 or MCKOFHNF_04291 | -
__Ecoli_panGEMs__KAS15: Beta-ketoacyl-ACP synthase (2) | acetyl-CoA(4-) + hydron + Malonyl-[acyl-carrier protein] → Acetoacetyl-ACP + CO2 + coenzyme A(4-) | cytosol | - | MCKOFHNF_01220 | -
__Ecoli_panGEMs__3OAR40: 3-oxoacyl-[acyl-carrier-protein] reductase (n-C4:0) | Acetoacetyl-ACP + hydron + NADPH(4-) ⇌ (3R)-3-Hydroxyacyl-[acyl-carrier protein] + NADP(3-) | cytosol | - | MCKOFHNF_01222 | -
__Ecoli_panGEMs__3HAD40: 3-hydroxyacyl-[acyl-carrier-protein] dehydratase (n-C4:0) | (3R)-3-Hydroxyacyl-[acyl-carrier protein] → But-2-enoyl-[acyl-carrier protein] + H2O | cytosol | - | MCKOFHNF_01086 or MCKOFHNF_00176 | -
__Ecoli_panGEMs__EAR40y: Enoyl-[acyl-carrier-protein] reductase (NADPH) (n-C4:0) | But-2-enoyl-[acyl-carrier protein] + hydron + NADPH(4-) → Butyryl-ACP (n-C4:0ACP) + NADP(3-) | cytosol | - | MCKOFHNF_01525 | -
__Ecoli_panGEMs__3OAS60: 3-oxoacyl-[acyl-carrier-protein] synthase (n-C6:0) | Butyryl-ACP (n-C4:0ACP) + hydron + Malonyl-[acyl-carrier protein] → 3-Oxohexanoyl-[acyl-carrier protein] + Acyl carrier protein + CO2 | cytosol | - | MCKOFHNF_01224 or MCKOFHNF_02633 | -
__Ecoli_panGEMs__3OAR60: 3-oxoacyl-[acyl-carrier-protein] reductase (n-C6:0) | 3-Oxohexanoyl-[acyl-carrier protein] + hydron + NADPH(4-) ⇌ (R)-3-Hydroxyhexanoyl-[acyl-carrier protein] + NADP(3-) | cytosol | - | MCKOFHNF_01222 | -
__Ecoli_panGEMs__3HAD60: 3-hydroxyacyl-[acyl-carrier-protein] dehydratase (n-C6:0) | (R)-3-Hydroxyhexanoyl-[acyl-carrier protein] → H2O + Trans-Hex-2-enoyl-[acyl-carrier protein] | cytosol | - | MCKOFHNF_01086 or MCKOFHNF_00176 | -
__Ecoli_panGEMs__EAR60y: Enoyl-[acyl-carrier-protein] reductase (NADPH) (n-C6:0) | hydron + NADPH(4-) + Trans-Hex-2-enoyl-[acyl-carrier protein] → Hexanoyl-ACP (n-C6:0ACP) + NADP(3-) | cytosol | - | MCKOFHNF_01525 | -
__Ecoli_panGEMs__3OAS80: 3-oxoacyl-[acyl-carrier-protein] synthase (n-C8:0) | hydron + Hexanoyl-ACP (n-C6:0ACP) + Malonyl-[acyl-carrier protein] → 3-Oxooctanoyl-[acyl-carrier protein] + Acyl carrier protein + CO2 | cytosol | - | MCKOFHNF_02633 or MCKOFHNF_01224 | -
__Ecoli_panGEMs__3OAR80: 3-oxoacyl-[acyl-carrier-protein] reductase (n-C8:0) | 3-Oxooctanoyl-[acyl-carrier protein] + hydron + NADPH(4-) ⇌ (R)-3-Hydroxyoctanoyl-[acyl-carrier protein] + NADP(3-) | cytosol | - | MCKOFHNF_01222 | -
__Ecoli_panGEMs__3HAD80: 3-hydroxyacyl-[acyl-carrier-protein] dehydratase (n-C8:0) | (R)-3-Hydroxyoctanoyl-[acyl-carrier protein] → H2O + Trans-Oct-2-enoyl-[acyl-carrier protein] | cytosol | - | MCKOFHNF_01086 or MCKOFHNF_00176 | -
__Ecoli_panGEMs__EAR80y: Enoyl-[acyl-carrier-protein] reductase (NADPH) (n-C8:0) | hydron + NADPH(4-) + Trans-Oct-2-enoyl-[acyl-carrier protein] → NADP(3-) + Octanoyl-ACP (n-C8:0ACP) | cytosol | - | MCKOFHNF_01525 | -
__Ecoli_panGEMs__FA80ACPHi: Fatty-acyl-ACP hydrolase | H2O + Octanoyl-ACP (n-C8:0ACP) → Acyl carrier protein + hydron + octanoate | cytosol | - | MCKOFHNF_00493 | -
__Ecoli_panGEMs__DASYN161: CDP-diacylglycerol synthetase (n-C16:1) | CTP(4-) + hydron + 1,2-dihexadec-9-enoyl-sn-glycerol 3-phosphate → CDP-1,2-dihexadec-9-enoylglycerol + diphosphate(3-) | cytosol | - | MCKOFHNF_00171 | -
__Ecoli_panGEMs__CDAPPA161: CDP-Diacylglycerol pyrophostatase (n-C16:1) | CDP-1,2-dihexadec-9-enoylglycerol + H2O → cytidine 5'-monophosphate(2-) + 2 hydron + 1,2-dihexadec-9-enoyl-sn-glycerol 3-phosphate | cytosol | - | MCKOFHNF_04384 | -
__Ecoli_panGEMs__PAPA161: Phosphatidate phosphatase (n-C16:1) | H2O + 1,2-dihexadec-9-enoyl-sn-glycerol 3-phosphate → 1,2-di-palmitoleoyl-2-sn-glycerol + phosphate | cytosol | - | MCKOFHNF_01514 | -
__Ecoli_panGEMs__DAGK161: Diacylglycerol kinase (n-C16:1) | 1,2-di-palmitoleoyl-2-sn-glycerol + ATP(4-) → ADP(3-) + hydron + 1,2-dihexadec-9-enoyl-sn-glycerol 3-phosphate | cytosol | - | MCKOFHNF_04521 | -
__Ecoli_panGEMs__RNDR1b: Ribonucleoside-diphosphate reductase (ADP) (glutaredoxin) | ADP(3-) + Glutaredoxin (reduced) → dADP(3-) + Glutaredoxin (oxidized) + H2O | cytosol | - | (MCKOFHNF_03039 and MCKOFHNF_03040 and MCKOFHNF_01194) or (MCKOFHNF_03039 and MCKOFHNF_03040 and MCKOFHNF_04069) or (MCKOFHNF_00981 and MCKOFHNF_03039 and MCKOFHNF_03040) or (MCKOFHNF_03039 and MCKOFHNF_03040 and MCKOFHNF_01837) | -
__Ecoli_panGEMs__GRXR: Glutaredoxin reductase | Glutaredoxin (oxidized) + 2 glutathionate(1-) → Glutaredoxin (reduced) + glutathione disulfide(2-) | cytosol | - | MCKOFHNF_01194 or MCKOFHNF_04069 or MCKOFHNF_01837 or MCKOFHNF_00981 | -
__Ecoli_panGEMs__RNDR3b: Ribonucleoside-diphosphate reductase (CDP) (glutaredoxin) | CDP(3-) + Glutaredoxin (reduced) → dCDP(3-) + Glutaredoxin (oxidized) + H2O | cytosol | - | (MCKOFHNF_00981 and MCKOFHNF_03039 and MCKOFHNF_03040) or (MCKOFHNF_03039 and MCKOFHNF_03040 and MCKOFHNF_04069) or (MCKOFHNF_03039 and MCKOFHNF_03040 and MCKOFHNF_01194) or (MCKOFHNF_03039 and MCKOFHNF_03040 and MCKOFHNF_01837) | -
__Ecoli_panGEMs__RNDR4b: Ribonucleoside-diphosphate reductase (UDP) (glutaredoxin) | Glutaredoxin (reduced) + UDP(3-) → dUDP(3-) + Glutaredoxin (oxidized) + H2O | cytosol | - | (MCKOFHNF_00981 and MCKOFHNF_03039 and MCKOFHNF_03040) or (MCKOFHNF_03039 and MCKOFHNF_03040 and MCKOFHNF_04069) or (MCKOFHNF_03039 and MCKOFHNF_03040 and MCKOFHNF_01837) or (MCKOFHNF_03039 and MCKOFHNF_03040 and MCKOFHNF_01194) | -
__Ecoli_panGEMs__PAPSR2: Phosphoadenylyl-sulfate reductase (glutaredoxin) | Glutaredoxin (reduced) + 3'-phosphonato-5'-adenylyl sulfate(4-) → Glutaredoxin (oxidized) + 2 hydron + adenosine 3',5'-bismonophosphate(4-) + sulfite | cytosol | - | (MCKOFHNF_04069 and MCKOFHNF_03129) or (MCKOFHNF_00981 and MCKOFHNF_03129) or (MCKOFHNF_01194 and MCKOFHNF_03129) or (MCKOFHNF_01837 and MCKOFHNF_03129) | -
__Ecoli_panGEMs__DASYN181: CDP-diacylglycerol synthetase (n-C18:1) | CTP(4-) + hydron + 1,2-dioctadec-11-enoyl-sn-glycerol 3-phosphate → CDP-1,2-dioctadec-11-enoylglycerol + diphosphate(3-) | cytosol | - | MCKOFHNF_00171 | -
__Ecoli_panGEMs__CDAPPA181: CDP-Diacylglycerol pyrophostatase (n-C18:1) | CDP-1,2-dioctadec-11-enoylglycerol + H2O → cytidine 5'-monophosphate(2-) + 2 hydron + 1,2-dioctadec-11-enoyl-sn-glycerol 3-phosphate | cytosol | - | MCKOFHNF_04384 | -
__Ecoli_panGEMs__PAPA181: Phosphatidate phosphatase (n-C18:1) | H2O + 1,2-dioctadec-11-enoyl-sn-glycerol 3-phosphate → 1,2-di-[(11Z)-octadecenoyl]glycerol + phosphate | cytosol | - | MCKOFHNF_01514 | -
__Ecoli_panGEMs__DAGK181: Diacylglycerol kinase (n-C18:1) | 1,2-di-[(11Z)-octadecenoyl]glycerol + ATP(4-) → ADP(3-) + hydron + 1,2-dioctadec-11-enoyl-sn-glycerol 3-phosphate | cytosol | - | MCKOFHNF_04521 | -
__Ecoli_panGEMs__EAR141x: Enoyl-[acyl-carrier-protein] reductase (NADH) (n-C14:1) | hydron + NADH(2-) + Trans-3-cis-7-myristoleoyl-[acyl-carrier protein] → NAD(1-) + Cis-tetradec-7-enoyl-[acyl-carrier protein] (n-C14:1) | cytosol | - | MCKOFHNF_01525 | -
__Ecoli_panGEMs__FA141ACPHi: Fatty-acyl-ACP hydrolase | H2O + Cis-tetradec-7-enoyl-[acyl-carrier protein] (n-C14:1) → Acyl carrier protein + hydron + myristoleate | cytosol | - | MCKOFHNF_00493 | -
__Ecoli_panGEMs__EAR181y: Enoyl-[acyl-carrier-protein] reductase (NADPH) (n-C18:1) | hydron + NADPH(4-) + Trans-3-cis-11-vacceoyl-[acyl-carrier protein] → NADP(3-) + Cis-octadec-11-enoyl-[acyl-carrier protein] (n-C18:1) | cytosol | - | MCKOFHNF_01525 | -
__Ecoli_panGEMs__3OAR140: 3-oxoacyl-[acyl-carrier-protein] reductase (n-C14:0) | 3-Oxotetradecanoyl-[acyl-carrier protein] + hydron + NADPH(4-) ⇌ (R)-3-Hydroxytetradecanoyl-[acyl-carrier protein] + NADP(3-) | cytosol | - | MCKOFHNF_01222 | -
__Ecoli_panGEMs__U23GAAT: UDP-3-O-(3-hydroxymyristoyl)glucosamine acyltransferase | (R)-3-Hydroxytetradecanoyl-[acyl-carrier protein] + UDP-3-O-[(3R)-3-hydroxytetradecanoyl]-alpha-D-glucosamine(1-) → Acyl carrier protein + hydron + UDP-2,3-bis(3-hydroxytetradecanoyl)glucosamine | cytosol | - | MCKOFHNF_00175 | -
__Ecoli_panGEMs__USHD: UDP-sugar hydrolase | H2O + UDP-2,3-bis(3-hydroxytetradecanoyl)glucosamine → 2 hydron + lipid X(2-) + uridine 5'-monophosphate(2-) | cytosol | - | MCKOFHNF_00613 | -
__Ecoli_panGEMs__DASYN140: CDP-diacylglycerol synthetase (n-C14:0) | CTP(4-) + hydron + 1,2-dimyrsitoylphosphatidate(2-) → CDP-1,2-ditetradecanoylglycerol + diphosphate(3-) | cytosol | - | MCKOFHNF_00171 | -
__Ecoli_panGEMs__PSSA140: Phosphatidylserine syntase (n-C14:0) | CDP-1,2-ditetradecanoylglycerol + L-serine → cytidine 5'-monophosphate(2-) + hydron + Phosphatidylserine (ditetradecanoyl, n-C14:0) | cytosol | - | MCKOFHNF_02908 | -
__Ecoli_panGEMs__PSD140: Phosphatidylserine decarboxylase (n-C14:0) | hydron + Phosphatidylserine (ditetradecanoyl, n-C14:0) → CO2 + Phosphatidylethanolamine (ditetradecanoyl, n-C14:0) | cytosol | - | MCKOFHNF_04698 | -
__Ecoli_panGEMs__DASYN180: CDP-diacylglycerol synthetase (n-C18:0) | CTP(4-) + hydron + 1,2-dioctadecanoyl-sn-glycerol 3-phosphate → CDP-1,2-dioctadecanoylglycerol + diphosphate(3-) | cytosol | - | MCKOFHNF_00171 | -
__Ecoli_panGEMs__PGSA180: Phosphatidylglycerol synthase (n-C18:0) | CDP-1,2-dioctadecanoylglycerol + sn-glycerol 3-phosphate(2-) → cytidine 5'-monophosphate(2-) + hydron + Phosphatidylglycerophosphate (dioctadecanoyl, n-C18:0) | cytosol | - | MCKOFHNF_02207 | -
__Ecoli_panGEMs__PGPP180: Phosphatidylglycerol phosphate phosphatase (n-C18:0) | H2O + Phosphatidylglycerophosphate (dioctadecanoyl, n-C18:0) → Phosphatidylglycerol (dioctadecanoyl, n-C18:0) + phosphate | cytosol | - | MCKOFHNF_00507 or MCKOFHNF_01514 | -
__Ecoli_panGEMs__LPLIPAL2ATG180: Lysophospholipase L2 (acyltransferase, 2-acyl-glycerophosphoglycerol, n-C18:0) | 2-Acyl-sn-glycero-3-phosphoglycerol (n-C18:0) + Phosphatidylglycerol (dioctadecanoyl, n-C18:0) → Acyl phosphatidylglycerol (n-C18:0) + sn-glycero-3-phosphoglycerol(1-) | cytosol | - | MCKOFHNF_04287 | -
__Ecoli_panGEMs__LPLIPAL2ATE180: Lysophospholipase L2 (acyltransferase, 2-acyl-glycerophosphoethanolamine, n-C18:0) | 2-octadecanoyl-sn-glycero-3-phosphoethanolamine + Phosphatidylglycerol (dioctadecanoyl, n-C18:0) → Acyl phosphatidylglycerol (n-C18:0) + glycerophosphatidylethanolamine | cytosol | - | MCKOFHNF_04287 | -
__Ecoli_panGEMs__DASYN141: CDP-diacylglycerol synthetase (n-C14:1) | CTP(4-) + hydron + 1,2-ditetradec-7-enoyl-sn-glycerol 3-phosphate → CDP-1,2-ditetradec-7-enoylglycerol + diphosphate(3-) | cytosol | - | MCKOFHNF_00171 | -
__Ecoli_panGEMs__CDAPPA141: CDP-Diacylglycerol pyrophostatase (n-C14:1) | CDP-1,2-ditetradec-7-enoylglycerol + H2O → cytidine 5'-monophosphate(2-) + 2 hydron + 1,2-ditetradec-7-enoyl-sn-glycerol 3-phosphate | cytosol | - | MCKOFHNF_04384 | -
__Ecoli_panGEMs__PAPA141: Phosphatidate phosphatase (n-C14:1) | H2O + 1,2-ditetradec-7-enoyl-sn-glycerol 3-phosphate → 1,2-di-(7Z-tetradecenoyl)-sn-glycerol + phosphate | cytosol | - | MCKOFHNF_01514 | -
__Ecoli_panGEMs__DAGK141: Diacylglycerol kinase (n-C14:1) | 1,2-di-(7Z-tetradecenoyl)-sn-glycerol + ATP(4-) → ADP(3-) + hydron + 1,2-ditetradec-7-enoyl-sn-glycerol 3-phosphate | cytosol | - | MCKOFHNF_04521 | -
__Ecoli_panGEMs__EAR180x: Enoyl-[acyl-carrier-protein] reductase (NADH) (n-C18:0) | hydron + NADH(2-) + Trans-octadec-2-enoyl-[acyl-carrier protein] → NAD(1-) + Octadecanoyl-ACP (n-C18:0ACP) | cytosol | - | MCKOFHNF_01525 | -
__Ecoli_panGEMs__ACPPAT180: Acyl-(acyl carrier protein):phosphate acyltransferase (C18:0) | hydron + Octadecanoyl-ACP (n-C18:0ACP) + phosphate → Acyl carrier protein + Octadecanoyl-phosphate (n-C18:0) | cytosol | - | MCKOFHNF_01223 and MCKOFHNF_01219 | -
__Ecoli_panGEMs__APG3PAT180: Acyl-phosphate:glycerol-3-phosphate acyltransferase (C18:0) | sn-glycerol 3-phosphate(2-) + Octadecanoyl-phosphate (n-C18:0) → 1-stearoyl-sn-glycero-3-phosphate(2-) + hydron + phosphate | cytosol | - | MCKOFHNF_03516 | -